One subsystem of 626932.184 (emmamglass/ProbioticsAndWomensHealth), a genome-scale metabolic model of Alistipes indistinctus: 4 reactions and 4 genes.
The model file names no subsystems; reactions are grouped by the subsystem or pathway that their identifiers have in BiGG, VMH, KEGG or MetaCyc, so a group may be only a fragment of its pathway.
Gene identifiers with a prefix, such as ald:GFH31_09820, appear to be sequence matches in KEGG and can belong to other species.

- L-Glutamate <=> D-Glutamate in the cytosol. Glutamate Racemase (EC 5.1.1.3), encoded by ald:GFH31_09820.
- UDP-N-acetylmuramoyl-L-alanine + ATP + D-Glutamate => UDP-N-acetylmuramoyl-L-alanyl-D-glutamate + ADP + Phosphate + H+ in the cytosol. UDP-N-acetylmuramoyl-L-alanine:D-glutamate ligase(ADP-forming) (EC 6.3.2.9), encoded by ald:GFH31_08440.
- ATP + L-Alanine + UDP-MurNAc => ADP + Phosphate + H+ + UDP-N-acetylmuramoyl-L-alanine in the cytosol. UDP-N-acetylmuramate:L-alanine ligase (ADP-forming) (EC 6.3.2.8), encoded by ald:GFH31_08455.
- D-Glutamine + H2O => NH3 + D-Glutamate in the cytosol. D-Glutamine amidohydrolase (EC 3.5.1.2, 3.5.1.35, 3.5.1.38), encoded by ald:GFH31_12165.

Subsystem: D-Glutamine and D-glutamate metabolism